Path2Models BMID000000140847: Glycine, serine and threonine metabolism
Organism: Chlamydophila felis (strain Fe/C-56)
10 reactions and 17 genes.
The model assigns no subsystems; reactions are grouped by the KEGG pathway of their KEGG reaction, so a group may be only a fragment of its pathway. Arrows are two-way because the pipeline did not curate directions.

1. 2-Phospho-D-glycerate 2,3-phosphomutase, EC 5.4.2.1, 5.4.2.4
   3-phospho-D-glycerate <-> 2-phospho-D-glycerate  (intracellular)
   Genes: CF0110 or MetaCyc_GJCG_113_MONOMER

2. ATP:L-aspartate 4-phosphotransferase, EC 2.7.2.4
   ATP + L-aspartate(1-) <-> 4-phosphonato-L-aspartic acid(2-) + ADP  (intracellular)
   Genes: CF0305 or MetaCyc_GJCG_317_MONOMER

3. L-Aspartate-4-semialdehyde:NADP+ oxidoreductase (phosphorylating), EC 1.2.1.11
   H(+) + 4-phosphonato-L-aspartic acid(2-) + NADPH <-> L-aspartate 4-semialdehyde + NADP(+) + phosphate  (intracellular)
   Genes: CF0304 or MetaCyc_GJCG_316_MONOMER

4. L-homoserine:NADP+ oxidoreductase, EC 1.1.1.3
   H(+) + L-aspartate 4-semialdehyde + NADPH <-> L-homoserine zwitterion + NADP(+)  (intracellular)
   Genes: MetaCyc_GJCG_317_MONOMER

5. dihydrolipoylprotein:NAD+ oxidoreductase, EC 1.8.1.4
   H(+) + NADH(2-) + lipoylprotein <-> dihydrolipoylprotein + NAD(+)  (intracellular)
   Genes: CF0081

6. S-aminomethyldihydrolipoylprotein:(6S)-tetrahydrofolate aminomethyltransferase (ammonia-forming), EC 2.1.2.10
   NH4(+) + dihydrolipoylprotein + (6R)-5,10-methylenetetrahydrofolate <-> (6S)-5,6,7,8-tetrahydrofolate + S(8)-aminomethyldihydrolipoylprotein  (intracellular)
   Genes: CF0782

7. 5,10-Methylenetetrahydrofolate:glycine hydroxymethyltransferase, EC 2.1.2.1
   (6R)-5,10-methylenetetrahydrofolate + H2O + glycine <-> L-serine + (6S)-5,6,7,8-tetrahydrofolate  (intracellular)
   Genes: CF0782 or MetaCyc_GJCG_809_MONOMER

8. CDP-diacylglycerol:L-serine 3-phosphatidyltransferase, EC 2.7.8.8
   H(+) + CMP + 3-sn-phosphatidyl-L-serine <-> a CDP-diacylglycerol + L-serine  (intracellular)
   Genes: CF0235 or MetaCyc_GJCG_244_MONOMER

9. L-serine hydro-lyase [adding 1-C-(indol-3-yl)glycerol 3-phosphate; L-tryptophan and glyceraldehyde-3-phosphate-forming], EC 4.2.1.20
   H2O + D-glyceraldehyde 3-phosphate + L-tryptophan zwitterion <-> L-serine + (1S,2R)-1-C-(indol-3-yl)glycerol 3-phosphate(2-)  (intracellular)
   Genes: CF0435 or CF0436 or MetaCyc_GJCG_466_MONOMER or MetaCyc_GJCG_467_MONOMER or MetaCyc_GJCG_455_MONOMER or MetaCyc_GJCG_456_MONOMER

10. L-Serine:glyoxylate aminotransferase, EC 2.6.1.45
   L-serine + glyoxylate <-> glycine + 3-hydroxypyruvate  (intracellular)
   Genes: CF0782